KBase model GCF_000231385.2: Porphyrin and chlorophyll metabolism
Organism: Desulfosporosinus meridiei DSM 13257
33 reactions and 24 genes.
The model file names no subsystems; reactions are grouped by the subsystem or pathway that their identifiers have in BiGG, VMH, KEGG or MetaCyc, so a group may be only a fragment of its pathway.

- S-Adenosyl-L-methionine + Precorrin 2 <-> S-Adenosyl-homocysteine + H+ + Precorrin 3A in the cytosol. S-Adenosyl-L-methionine:precorrin-4 C20-methyltransferase (EC 2.1.1.130), encoded by DESMER_RS10570.
- S-Adenosyl-L-methionine + Cobalt-precorrin 4 <-> S-Adenosyl-homocysteine + H+ + Cobalt-precorrin 5 in the cytosol. cobalt-precorrin-4 methyltransferase (EC 2.1.1.133), encoded by DESMER_RS10575.
- S-Adenosyl-L-methionine + Precorrin 4 <-> S-Adenosyl-homocysteine + H+ + Precorrin 5 in the cytosol. S-adenosyl-L-methionine:precorrin-4 C11 methyltransferase (EC 2.1.1.133), encoded by DESMER_RS10575.
- S-Adenosyl-L-methionine + Precorrin 3B <-> S-Adenosyl-homocysteine + 2 H+ + Precorrin 4 in the cytosol. S-Adenosyl-L-methionine:precorrin-3B C17-methyltransferase (EC 2.1.1.131), encoded by DESMER_RS10585.
- S-Adenosyl-L-methionine + Cobalt-precorrin 3 <-> S-Adenosyl-homocysteine + Cobalt-precorrin 4 in the cytosol. precorrin-3B C17-methyltransferase (EC 2.1.1.131), encoded by DESMER_RS10585.
- ATP + H+ + Cob(I)yrinate diamide <-> Triphosphate + Adenosyl cobyrinate diamide in the cytosol. ATP:cob(I)yrinic acid-a,c-diamide Cobeta-adenosyltransferase (EC 2.5.1.17), encoded by DESMER_RS02105 and DESMER_RS12680.
- ATP + H+ + Cobinamide <-> Triphosphate + Adenosyl cobinamide in the cytosol. ATP:cobinamide Cobeta-adenosyltransferase (EC 2.5.1.17), encoded by DESMER_RS02105 and DESMER_RS12680.
- ATP + Adenosyl cobinamide <-> ADP + H+ + Adenosyl cobinamide phosphate in the cytosol. Adenosyl cobinamide kinase (EC 2.7.1.156), encoded by DESMER_RS06955.
- ATP + (R)-1-Aminopropan-2-yl phosphate + Adenosylcobyric acid <-> ADP + Phosphate + H+ + Adenosyl cobinamide phosphate in the cytosol. adenosylcobyric acid:(R)-1-aminopropan-2-yl phosphate ligase (EC 6.3.1.10), encoded by DESMER_RS10610.
- GTP + Adenosyl cobinamide phosphate <-> PPi + H+ + Adenosylcobinamide-GDP in the cytosol. Adenosyl cobinamide phosphate guanyltransferase (EC 2.7.7.62), encoded by DESMER_RS06955.
- alpha-Ribazole + Adenosylcobinamide-GDP <-> H+ + GMP + Calomide in the cytosol. Adenosylcobalamin 5'-phosphate synthase (EC 2.7.8.26), encoded by DESMER_RS06950.
- GTP + Adenosyl cobinamide <-> GDP + H+ + Adenosyl cobinamide phosphate in the cytosol. rxn04413 (EC 2.7.1.156), encoded by DESMER_RS06955.
- ATP + 1-Aminopropan-2-ol + Adenosylcobyric acid <-> ADP + Phosphate + H+ + Adenosyl cobinamide in the cytosol. adenosylcobyric acid:(R)-1-aminopropan-2-ol ligase (ADP-forming) (EC 6.3.1.10), encoded by DESMER_RS10610.
- 4 H2O + 4 ATP + 4 L-Glutamine + Adenosyl cobyrinate diamide <-> 4 ADP + 4 Phosphate + 4 L-Glutamate + 4 H+ + Adenosylcobyric acid in the cytosol. adenosylcobyric acid synthase (glutamine-hydrolysing) (EC 6.3.5.10), encoded by DESMER_RS10605.
- ATP + L-Glutamate + tRNA-Glu -> PPi + AMP + H+ + L-Glutamyl-tRNA-Glu in the cytosol. L-Glutamate:tRNA(Glu) ligase (AMP-forming) (EC 6.1.1.17, 6.1.1.24), encoded by DESMER_RS01055.
- NADPH + H+ + L-Glutamyl-tRNA-Glu <-> NADP + L-Glutamate1-semialdehyde + tRNA-Glu in the cytosol. L-glutamate-semialdehyde: NADP+ oxidoreductase(L-glutamyl-tRNA(Glu)-forming) (EC 1.2.1.70), encoded by DESMER_RS05830.
- 5-Aminolevulinate <-> L-Glutamate1-semialdehyde in the cytosol. (S)-4-Amino-5-oxopentanoate 4,5-aminomutase (EC 5.4.3.8), encoded by DESMER_RS05860.
- 2 5-Aminolevulinate -> 2 H2O + H+ + Porphobilinogen in the cytosol. 5-aminolevulinate hydro-lyase (adding 5-aminolevulinate and cyclizing; porphobilinogen-forming) (EC 4.2.1.24), encoded by DESMER_RS05850.
- H2O + 4 Porphobilinogen -> 4 NH3 + Hydroxymethylbilane in the cytosol. porphobilinogen:(4-[2-carboxyethyl]-3-[carboxymethyl]pyrrol-2-yl)methyltransferase (hydrolysing) (EC 2.5.1.61, 4.3.1.8), encoded by DESMER_RS05835.
- Hydroxymethylbilane <-> H2O + UroporphyrinogenIII in the cytosol. Hydroxymethylbilane hydro-lyase(cyclizing) (EC 4.2.1.75), encoded by DESMER_RS05840.
- 4 H+ + UroporphyrinogenIII -> 4 CO2 + CoproporphyrinogenIII in the cytosol. Uroporphyrinogen-III carboxy-lyase (EC 4.1.1.37), no gene assigned.
- O2 + 2 H+ + CoproporphyrinogenIII <-> 2 H2O + 2 CO2 + ProtoporphyrinogenIX in the cytosol. Coproporphyrinogen:oxygen oxidoreductase(decarboxylating) (EC 1.3.3.3), encoded by DESMER_RS19285.
- 3 O2 + 2 ProtoporphyrinogenIX -> 6 H2O + 2 Protoporphyrin in the cytosol. Protoporphyrinogen-IX:oxygen oxidoreductase (EC 1.3.3.4), no gene assigned.
- Protoporphyrin + Fe2+ -> Heme + 2 H+ in the cytosol. protoheme ferro-lyase (protoporphyrin-forming) (EC 4.99.1.1), no gene assigned.
- H+ + L-Threonine phosphate -> CO2 + (R)-1-Aminopropan-2-yl phosphate in the cytosol. L-threonine-O-3-phosphate carboxy-lyase (EC 4.1.1.81), encoded by DESMER_RS10625.
- 2 H+ + Cobalt-precorrin 8 <-> Cobyrinate in the cytosol. precorrin-8X methylmutase (EC 5.4.1.2, 5.4.99.60), encoded by DESMER_RS10600.
- NAD + H+ + 2 Cbl <-> NADH + 2 Vitamin B12r in the cytosol. cob(I)alamin:NAD+ oxidoreductase (EC 1.16.1.4), encoded by DESMER_RS08525 and DESMER_RS07775 and DESMER_RS21110.
- Nicotinate ribonucleotide + Dimethylbenzimidazole <-> H+ + Niacin + alpha-Ribazole 5'-phosphate in the cytosol. Nicotinate-nucleotide:dimethylbenzimidazole phospho-D-ribosyltransferase (EC 2.4.2.21), encoded by DESMER_RS06960.
- H2O + alpha-Ribazole 5'-phosphate -> Phosphate + alpha-Ribazole in the cytosol. alpha-ribazole 5-phosphate phosphatase (EC 3.1.3.73), encoded by DESMER_RS05695.
- 3 H+ + Precorrin 8 <-> Hydrogenobyrinate in the cytosol. Precorrin 8X 11,12-methylmutase (EC 5.4.1.2, 5.4.99.61), encoded by DESMER_RS10600.
- NAD + Precorrin 2 -> NADH + 2 H+ + Sirohydrochlorin in the cytosol. S-Adenosyl-L-methionine:uroporphyrin-III C-methyltransferase (EC 1.3.1.76), no gene assigned.
- Co2+ + Sirohydrochlorin <-> 2 H+ + Cobalt-precorrin 2 in the cytosol. sirohydrochlorin cobalt-lyase (EC 4.99.1.3), encoded by DESMER_RS10595.
- Sirohydrochlorin + Fe2+ -> 2 H+ + Siroheme in the cytosol. S-Adenosyl-L-methionine:uroporphyrin-III C-methyltransferase (EC 4.99.1.4), no gene assigned.

Genes: DESMER_RS10575, DESMER_RS10610, DESMER_RS10570, DESMER_RS05835, DESMER_RS05840, DESMER_RS02105, DESMER_RS12680, DESMER_RS01055, DESMER_RS05850, DESMER_RS10625, DESMER_RS06955, DESMER_RS05860, DESMER_RS10605, DESMER_RS10600, DESMER_RS08525, DESMER_RS07775, DESMER_RS21110, DESMER_RS10595, DESMER_RS05695, DESMER_RS19285, DESMER_RS06950, DESMER_RS10585, DESMER_RS06960, DESMER_RS05830